Fatty acid oxidation in Homo sapiens (part 3 of 3)
Subsystem of blankName (saracardoso/Metabolic_Models), a genome-scale metabolic model of Homo sapiens. It holds 455 reactions and 65 genes.

304. RE3120R, EC 1.2.1.48
   (5Z,8Z,11Z,14Z,17Z)-eicosapentaenoyl-CoA + H+ + malonyl-CoA => CO2 + CoA + 3-oxo-docosa-7,10,13,16,19-all-cis-pentaenoyl-CoA  (endoplasmic reticulum)
   Genes: ELOVL5 or ELOVL1 or ELOVL6 or ELOVL2
   Evidence: PMID 10970790 Closed in the default model.

305. RE3121R, EC 6.2.1.24
   H+ + NADPH + 3-oxo-docosa-7,10,13,16,19-all-cis-pentaenoyl-CoA => NADP+ + 3(S)-hydroxy-docosa-7,10,13,16,19-all-cis-pentaenoyl-CoA  (endoplasmic reticulum)
   Genes: ELOVL1
   Evidence: PMID 10970790 Closed in the default model.

306. RE3122R, EC 1.2.1.48
   3(S)-hydroxy-docosa-7,10,13,16,19-all-cis-pentaenoyl-CoA => H2O + 2-trans-7,10,13,16,19-all-cis-docosahexaenoyl-CoA  (endoplasmic reticulum)
   Genes: ELOVL1
   Evidence: PMID 10970790 Closed in the default model.

307. RE3119R, EC 1.14.11.18
   H+ + NADPH + 2-trans-7,10,13,16,19-all-cis-docosahexaenoyl-CoA => (7Z,10Z,13Z,16Z,19Z)-docosapentaenoyl-CoA + NADP+  (endoplasmic reticulum)
   Genes: ELOVL1
   Evidence: PMID 10970790 Closed in the default model.

308. RE3147C
   (4Z,7Z,10Z,13Z,16Z,19Z)-docosahexaenoyl-CoA + 3 H+ + NADPH <=> (7Z,10Z,13Z,16Z)-docosatetraenoyl-CoA + NADP+  (cytosol)
   Evidence: PMID 10970790

309. RE3148C
   (7Z,10Z,13Z,16Z)-docosatetraenoyl-CoA + malonyl-CoA => 3-oxo-tetracosa-9,12,15,18,21-all-cis-pentaenoyl-CoA + CO2 + CoA + H+  (cytosol)
   Genes: ELOVL5 or ELOVL4 or ELOVL6 or ELOVL2
   Evidence: PMID 10970790

310. RE3147R
   (4Z,7Z,10Z,13Z,16Z,19Z)-docosahexaenoyl-CoA + 3 H+ + NADPH => (7Z,10Z,13Z,16Z)-docosatetraenoyl-CoA + NADP+  (endoplasmic reticulum)
   Genes: ELOVL1
   Evidence: PMID 10970790 Closed in the default model.

311. RE3161R
   H+ + linoleoyl-CoA + malonyl-CoA => CO2 + CoA + 3-oxoeicosa-cis,cis-11,14-dienoyl-CoA  (endoplasmic reticulum)
   Genes: ELOVL5 or ELOVL1 or ELOVL6 or ELOVL2
   Evidence: PMID 10970790 Closed in the default model.

312. RE3162R
   H+ + NADPH + 3-oxoeicosa-cis,cis-11,14-dienoyl-CoA => NADP+ + (3S)-hydroxy-eicosa-cis,cis-11,14-dienoyl-CoA  (endoplasmic reticulum)
   Genes: ELOVL1
   Evidence: PMID 10970790 Closed in the default model.

313. RE3163R
   (3S)-hydroxy-eicosa-cis,cis-11,14-dienoyl-CoA => H2O + trans,cis,cis-2,11,14-eicosatrienoyl-CoA  (endoplasmic reticulum)
   Genes: ELOVL1
   Evidence: PMID 10970790 Closed in the default model.

314. RE3164R
   H+ + NADPH + trans,cis,cis-2,11,14-eicosatrienoyl-CoA => (11Z,14Z)-eicosadienoyl-CoA + NADP+  (endoplasmic reticulum)
   Genes: ELOVL1
   Evidence: PMID 10970790 Closed in the default model.

315. RE3165R
   dihomo-gamma-linolenoyl-CoA + H+ + malonyl-CoA => CO2 + CoA + 3-oxo-docosa-cis,cis,cis-10,13,16-trienoyl-CoA  (endoplasmic reticulum)
   Genes: ELOVL5 or ELOVL1 or ELOVL6 or ELOVL2
   Evidence: PMID 10970790 Closed in the default model.

316. RE3166R, EC 6.2.1.3
   H+ + NADPH + 3-oxo-docosa-cis,cis,cis-10,13,16-trienoyl-CoA => NADP+ + 3(S)-hydroxy-10,13,16-all-cis-docosatrienoyl-CoA  (endoplasmic reticulum)
   Genes: ELOVL1
   Evidence: PMID 10970790 Closed in the default model.

317. RE3167R, EC 1.3.1.70
   3(S)-hydroxy-10,13,16-all-cis-docosatrienoyl-CoA => H2O + trans,cis,cis,cis-2,10,13,16-docosatetraenoyl-CoA  (endoplasmic reticulum)
   Genes: ELOVL1
   Evidence: PMID 10970790 Closed in the default model.

318. RE3168R, EC 2.3.1.16
   H+ + NADPH + trans,cis,cis,cis-2,10,13,16-docosatetraenoyl-CoA => 10,13,16-docosatrienoyl-CoA + NADP+  (endoplasmic reticulum)
   Genes: ELOVL1
   Evidence: PMID 10970790 Closed in the default model.

319. Transport of 2-Methylcrotonoyl Coenzyme A into Cytosol
   tiglyl-CoA [mitochondria] <=> tiglyl-CoA [cytosol]
   Genes: DBI
   Evidence: PMID 20511713, 11859412, 16908521, 8001684
   MetaNetX MNXR94807

320. Transport of (R)-3-Hydroxybutanoyl Coenzyme A into Cytosol
   (R)-3-hydroxybutanoyl-CoA [mitochondria] <=> (R)-3-hydroxybutanoyl-CoA [cytosol]
   Genes: DBI
   Evidence: PMID 20511713, 11859412, 16908521, 8001684
   MetaNetX MNXR94892

321. Transport of Decenoyl Carnitine into Extra Cellular Space
   Decenoyl Carnitine [cytosol] => Decenoyl Carnitine [extracellular]
   Evidence: PMID 19720082 Closed in the default model.

322. Transport of Butyryl Carnitine into the Extra Cellular Space, EC 1.1.1.62
   O-butanoylcarnitine [cytosol] => O-butanoylcarnitine [extracellular]
   Evidence: PMID 19720082
   MetaNetX MNXR96415 Closed in the default model.

323. Transport of Octenoyl Carnitine into the Extra Cellular Space
   Octenoyl Carnitine [cytosol] => Octenoyl Carnitine [extracellular]
   Evidence: PMID 12828998 Closed in the default model.

324. Transport of Octanoyl Carnitine into the Extra Cellular Space
   L-octanoylcarnitine [cytosol] => L-octanoylcarnitine [extracellular]
   Evidence: PMID 19720082
   MetaNetX MNXR96429 Closed in the default model.

325. Transport of Decanoate (N-C10:0) into the E.R. by Diffusion
   decanoic acid [cytosol] => decanoic acid [endoplasmic reticulum]
   Evidence: PMID 20086080, 16829065, 19801636, 10446294
   MetaNetX MNXR97181 Closed in the default model.

326. Fatty Acid Omega Oxidation (Mc10->W-Ohmc10), Endoplasmatic Reticulum
   H+ + NADPH + O2 + decanoic acid => H2O + NADP+ + W-Hydroxydecanoicacid  (endoplasmic reticulum)
   Genes: CYP4F2 and CYP4F3
   MetaNetX MNXR99380 Closed in the default model.

327. Transport of W-Hydroxydecanoic Acid by Diffusion
   W-Hydroxydecanoicacid [endoplasmic reticulum] => W-Hydroxydecanoicacid [cytosol]
   Evidence: PMID 10331655, 11478366
   MetaNetX MNXR102185 Closed in the default model.

328. Fatty Acid Omega Oxidation (W-Ohmc10->Dc10)
   H2O + 2 NAD+ + W-Hydroxydecanoicacid => 3 H+ + 2 NADH + Sebacicacid  (cytosol)
   Genes: ALDH3A2 and ADH5
   MetaNetX MNXR99381 Closed in the default model.

329. Activation of Sebacic Acidd
   ATP + CoA + Sebacicacid => AMP + PPi + Sebacoyl Coenzyme A  (cytosol)
   Evidence: PMID 16103133
   MetaNetX MNXR104305 Closed in the default model.

330. Transport of Sebacic Acid into Cytosol (Diffusion)
   Sebacicacid [peroxisome] <=> Sebacicacid [cytosol]
   Evidence: PMID 20086080, 16829065, 19801636, 10446294
   MetaNetX MNXR104306

331. Transport of Dodecenoyl Carnitine into Extra Cellular Space
   Dodecenoyl Carnitine [cytosol] => Dodecenoyl Carnitine [extracellular]
   Evidence: PMID 20026021 Closed in the default model.

332. Transport of Decadienoyl Carnitine into the Extra Cellular Space
   Decadienoyl Carnitine [cytosol] => Decadienoyl Carnitine [extracellular]
   Evidence: PMID 21215187 Closed in the default model.

333. Absorption Or Uptake of 13-Docosenoic Acid into Cells
   ATP [cytosol] + cis-erucic acid [extracellular] + CoA [cytosol] => AMP [cytosol] + PPi [cytosol] + 13-Docosenoyl Coenzyme A [cytosol]
   Genes: SLC27A5 or SLC27A6 or SLC27A1 or SLC27A2 or SLC27A3 or SLC27A4
   Evidence: PMID 16868315, 17901542, 16357361, 17495600 Closed in the default model.

334. Transport of Docosanoic Acid by Diffusion
   behenic acid [cytosol] => behenic acid [endoplasmic reticulum]
   Evidence: PMID 10331655, 11478365 Closed in the default model.

335. Fatty Acid Omega Oxidation by Hydroxylases (C22->C22Dc), Endoplasmatic Reticulum
   behenic acid + 2 H+ + 3 NADPH + 3 O2 => 4 H2O + 3 NADP+ + Docosanedioicacid  (endoplasmic reticulum)
   Genes: CYP4F2 and CYP4F3
   Evidence: PMID 15716582, 19783438 Closed in the default model.

336. Transport of Docosanedioic Acid by Diffusion
   Docosanedioicacid [endoplasmic reticulum] => Docosanedioicacid [cytosol]
   Evidence: PMID 10331655, 11478366 Closed in the default model.

337. Excretion of Docosanedioic Acid
   Docosanedioicacid [cytosol] => Docosanedioicacid [extracellular]
   Evidence: PMID 15716582 Closed in the default model.

338. Fatty Acid Omega Oxidation (C22->W-Ohc22), Endoplasmatic Reticulum
   behenic acid + NADPH + O2 => H2O + NADP+ + W-Hydroxydocosanoicacid  (endoplasmic reticulum)
   Genes: CYP4F2 and CYP4F3
   Evidence: PMID 15716582, 19783438 Closed in the default model.

339. Transport of W-Hydroxydocosanoic Acid by Diffusion
   W-Hydroxydocosanoicacid [endoplasmic reticulum] => W-Hydroxydocosanoicacid [cytosol]
   Evidence: PMID 10331655, 11478366 Closed in the default model.

340. Fatty Acid Omega Oxidation (W-Ohc22->C22Dc)
   H2O + 2 NAD+ + W-Hydroxydocosanoicacid => 2 H+ + 2 NADH + Docosanedioicacid  (cytosol)
   Genes: ALDH3A2 and ADH5
   Evidence: PMID 15716582 Closed in the default model.

341. Fatty Acid Beta Oxidation (C10:1->C8:0), Peroxisomal
   (2E)-decenoyl-CoA + CoA + H2O + NAD+ => acetyl-CoA + H+ + NADH + octanoyl-CoA  (peroxisome)
   Genes: ACAA1 and EHHADH and HSD17B4
   Evidence: PMID 20558530

342. Fatty Acid Beta Xoidation (C12:1->C10), Peroxisomal
   (2E)-dodecenoyl-CoA + CoA + H2O + NAD+ => acetyl-CoA + decanoyl-CoA + H+ + NADH  (peroxisome)
   Genes: ACAA1 and EHHADH and HSD17B4
   Evidence: PMID 10709653, 11296696, 11330072, 16766224

343. Fatty Acid Alpha Oxidation (2-Hydroxyphytanoyl Coenzyme A) (NADP), Peroxisomal
   2-hydroxyphytanoyl-CoA + H2O + NADP+ => formyl-CoA + 2 H+ + NADPH + pristanic acid  (peroxisome)
   Genes: ALDH3A2 and HACL1
   Evidence: PMID 11356164, 8144536
   MetaNetX MNXR99292

344. Fatty Acid Alpha Oxidation (2-Hydroxyphytanoyl Coenzyme A) (NAD), Peroxisomal
   2-hydroxyphytanoyl-CoA + H2O + NAD+ => formyl-CoA + 2 H+ + NADH + pristanic acid  (peroxisome)
   Genes: ALDH3A2 and HACL1
   Evidence: PMID 11591435
   MetaNetX MNXR99293 Closed in the default model.

345. Fatty Acid Omega Oxidation (C16->W-Ohc16), Endoplasmatic Reticulum
   H+ + NADPH + O2 + palmitate => H2O + NADP+ + 16-hydroxyhexadecanoic acid  (endoplasmic reticulum)
   Genes: CYP4F2 and CYP4F3
   Evidence: PMID 4703570, 9827430, 15060085 Closed in the default model.

346. Transport of W-Hydroxypalmitic Acid by Diffusion
   16-hydroxyhexadecanoic acid [endoplasmic reticulum] => 16-hydroxyhexadecanoic acid [cytosol]
   Evidence: PMID 10331655, 11478366 Closed in the default model.

347. Fatty Acid Omega Oxidation (W-Ohc16->C16Dc)
   16-hydroxyhexadecanoic acid + H2O + 2 NAD+ => 3 H+ + 2 NADH + Hexadecanediocacid  (cytosol)
   Genes: ALDH3A2 and ADH5
   Evidence: PMID 15060085, 4062873

348. Transport of Hexadecanedioc Acid by Diffusion
   Hexadecanediocacid [cytosol] => Hexadecanediocacid [endoplasmic reticulum]
   Evidence: PMID 10331655, 11478366 Closed in the default model.

349. Fatty Acid Activation (C16Dc), Endoplasmatic Reticulum
   ATP + CoA + Hexadecanediocacid => AMP + PPi + Hexadecanedioyl Coenzyme A  (endoplasmic reticulum)
   Genes: ACSL5
   Evidence: PMID 15060085, 4062873 Closed in the default model.

350. Transport of Hexadecanedioyl Coa
   Hexadecanedioyl Coenzyme A [endoplasmic reticulum] <=> Hexadecanedioyl Coenzyme A [cytosol]
   Genes: DBI
   Evidence: PMID 20511713, 11859412, 16908521, 8001684

351. Transport of Hexadecanedioyl Coa
   Hexadecanedioyl Coenzyme A [endoplasmic reticulum] => Hexadecanedioyl Coenzyme A [peroxisome]
   Genes: DBI
   Evidence: PMID 20511713, 11859412, 16908521, 8001684

352. Fatty Acid Beta Oxidation (C16Dc->C14Dc), Peroxisomal
   CoA + H2O + NAD+ + O2 + Hexadecanedioyl Coenzyme A => acetyl-CoA + H+ + H2O2 + NADH + Tetradecanedioyl Coenzyme A  (peroxisome)
   Genes: ACAA1 and EHHADH and HSD17B4 and ACOX1
   Evidence: PMID 15060085, 9827430

353. Fatty Acid Beta Oxidation (C14Dc->C12Dc), Peroxisomal
   CoA + H2O + NAD+ + O2 + Tetradecanedioyl Coenzyme A => acetyl-CoA + H+ + H2O2 + NADH + Dodecanedioyl Coenzyme A  (peroxisome)
   Genes: ACAA1 and EHHADH and HSD17B4 and ACOX1
   Evidence: PMID 15060085, 9827430, 12651823

354. Thioesterification of Dodecanedioyl Coenzyme A for Release into Cytosol
   H2O + Dodecanedioyl Coenzyme A => CoA + H+ + Dodecanedioic Acid  (peroxisome)
   Genes: ACOT8
   Evidence: PMID 15007068, 18538142, 16141203

355. Transport of Dodecanedioic Acid by Diffusion
   Dodecanedioic Acid [peroxisome] <=> Dodecanedioic Acid [cytosol]
   Evidence: PMID 20086080, 16829065, 19801636, 10446294

356. Activation of Dodecanedioic Acid
   ATP + CoA + Dodecanedioic Acid => AMP + PPi + Dodecanedioyl Coenzyme A  (cytosol)
   Evidence: PMID 16103133 Closed in the default model.

357. Fatty Acid Beta Oxidation (C12Dc->C10Dc), Peroxisomal
   CoA + H2O + NAD+ + O2 + Dodecanedioyl Coenzyme A => acetyl-CoA + H+ + H2O2 + NADH + Sebacoyl Coenzyme A  (peroxisome)
   Genes: ACAA1 and EHHADH and HSD17B4 and ACOX1
   Evidence: PMID 15060085, 9827430, 20543534

358. Fatty Acid Beta Oxidation (C10Dc->C8Dc)
   CoA + H2O + NAD+ + O2 + Sebacoyl Coenzyme A => acetyl-CoA + H+ + H2O2 + NADH + Suberyl Coenzyme A  (peroxisome)
   Genes: ACAA1 and EHHADH and HSD17B4 and ACOX1
   Evidence: PMID 15060085, 9827430

359. Fatty Acid Beta Oxidation (C8Dc->C6Dc), Peroxisomal
   CoA + H2O + NAD+ + O2 + Suberyl Coenzyme A => acetyl-CoA + H+ + H2O2 + NADH + Adipoyl Coenzyme A  (peroxisome)
   Genes: ACAA1 and EHHADH and HSD17B4 and ACOX1
   Evidence: PMID 15060085, 9827430

360. Production of Adipoyl Carnitine
   L-carnitine + Adipoyl Coenzyme A => CoA + Adipoyl Carnitine  (peroxisome)
   Genes: CROT
   Evidence: PMID 15060085, 18264800, 20560540
   MetaNetX MNXR95475 Closed in the default model.

361. Transport of Adipoyl Carnitine into Cytosol
   Adipoyl Carnitine [peroxisome] => Adipoyl Carnitine [cytosol]
   Genes: SLC25A20
   Evidence: PMID 18264800
   MetaNetX MNXR96424 Closed in the default model.

362. Thioesterification of Adipoyl Coenzyme A for Release into Cytosol
   H2O + Adipoyl Coenzyme A => CoA + H+ + Adipic Acid  (peroxisome)
   Genes: ACOT8
   Evidence: PMID 15007068, 18538142, 16141203
   MetaNetX MNXR95476

363. Transport into Cytosol (Diffusion)
   Adipic Acid [peroxisome] <=> Adipic Acid [cytosol]
   Evidence: PMID 20086080, 16829065, 19801636, 10446294
   MetaNetX MNXR95474

364. Activation of Adipic Acid for Formation of Adipoyl Carnitine
   ATP + CoA + Adipic Acid => AMP + PPi + Adipoyl Coenzyme A  (cytosol)
   Evidence: PMID 16103133
   MetaNetX MNXR95473 Closed in the default model.

365. Fatty Acid Beta Oxidation (C6Dc->C4Dc), Peroxisomal
   CoA + H2O + NAD+ + O2 + Adipoyl Coenzyme A => acetyl-CoA + H+ + H2O2 + NADH + succinyl-CoA  (peroxisome)
   Genes: ACAA1 and EHHADH and HSD17B4 and ACOX1
   Evidence: PMID 15060085, 9827430

366. Production of Succinyl Carnitine
   L-carnitine + succinyl-CoA <=> CoA + Succinyl Carnitine  (peroxisome)
   Genes: CROT
   Evidence: PMID 15060085, 18264800, 20560540
   MetaNetX MNXR104616

367. Thioesterification of Succinyl Coenzyme A for Release into Cytosol
   H2O + succinyl-CoA => CoA + H+ + succinate  (peroxisome)
   Genes: ACOT8 or ACOT4
   Evidence: PMID 15007068, 18538142, 16141203
   Rhea 11517, 11516; MetaNetX MNXR104617 Closed in the default model.

368. Formation of 3-Hydroxy-Adipoyl Coa, EC 1.3.3.6, 4.2.1.17
   H2O + O2 + Adipoyl Coenzyme A => H2O2 + 3-Hydroxy-Adipoyl Coenzyme A  (peroxisome)
   Genes: (EHHADH and ACOX1) or (ECH1 and ACOX1)
   Evidence: PMID 2739576 Closed in the default model.

369. Formation of 3-Hydroxy-Adipate
   H2O + 3-Hydroxy-Adipoyl Coenzyme A => CoA + H+ + 3-Hydroxy-Adipate  (peroxisome)
   Evidence: PMID 2739576 Closed in the default model.

370. Thioesterification of Suberyl Coenzyme A for Release into Cytosol
   H2O + Suberyl Coenzyme A => CoA + H+ + Suberic Acid  (peroxisome)
   Genes: ACOT8
   Evidence: PMID 15007068, 18538142, 16141203
   MetaNetX MNXR104277

371. Transport of Suberic Acid into Cytosol (Diffusion)
   Suberic Acid [peroxisome] <=> Suberic Acid [cytosol]
   Evidence: PMID 20086080, 16829065, 19801636, 10446294
   MetaNetX MNXR104609

372. Activation of Suberic Acid for Formation of Suberyl Carnitine
   ATP + CoA + Suberic Acid => AMP + PPi + Suberyl Coenzyme A  (cytosol)
   Evidence: PMID 16103133
   MetaNetX MNXR104610 Closed in the default model.

373. Production of Suberyl Carnitine
   L-carnitine + Suberyl Coenzyme A => CoA + Suberyl Carnitine  (peroxisome)
   Genes: CROT
   Evidence: PMID 15060085, 18264800, 20560540
   MetaNetX MNXR96430 Closed in the default model.

374. Transport of Suberyl Carnitine into Cytosol
   Suberyl Carnitine [peroxisome] => Suberyl Carnitine [cytosol]
   Genes: SLC25A20
   Evidence: PMID 18264800
   MetaNetX MNXR96431 Closed in the default model.

375. Formation of 3-Hydoxy-Suberyl Coa, EC 1.3.3.6, 4.2.1.17
   H2O + O2 + Suberyl Coenzyme A => H2O2 + 3-Hydoxy-Suberyl Coenzyme A  (peroxisome)
   Genes: (EHHADH and ACOX1) or (ECH1 and ACOX1) Closed in the default model.

376. Formation of 3-Hydoxy-Suberic Acid
   H2O + 3-Hydoxy-Suberyl Coenzyme A => CoA + H+ + 3-Hydoxy-Suberic Acid  (peroxisome) Closed in the default model.

377. Production of Sebacoyl Carnitine
   L-carnitine + Sebacoyl Coenzyme A => CoA + Sebacoyl Carnitine  (peroxisome)
   Genes: CROT
   Evidence: PMID 15060085, 18264800, 20560540
   MetaNetX MNXR96375 Closed in the default model.

378. Transport of Sebacoyl Carnitine into Cytosol
   Sebacoyl Carnitine [peroxisome] => Sebacoyl Carnitine [cytosol]
   Genes: SLC25A20
   Evidence: PMID 18264800
   MetaNetX MNXR96374 Closed in the default model.

379. Thioesterification of Sebacoylcoa for Release into Cytosol
   H2O + Sebacoyl Coenzyme A => CoA + H+ + Sebacicacid  (peroxisome)
   Genes: ACOT8
   Evidence: PMID 15007068, 18538142, 16141203
   MetaNetX MNXR104307

380. Formation of 3-Hydroxy-Sebacoyl Coa, EC 1.3.3.6, 4.2.1.17
   H2O + O2 + Sebacoyl Coenzyme A => H2O2 + 3-Hydroxy-Sebacoyl Coenzyme A  (peroxisome)
   Genes: (EHHADH and ACOX1) or (ECH1 and ACOX1)
   Evidence: PMID 8295400, 14708889, 1444166 Closed in the default model.

381. Formation of 3-Hydroxy-Sebacic Acid
   H2O + 3-Hydroxy-Sebacoyl Coenzyme A => CoA + H+ + 3-Hydroxy-Sebacic Acid  (peroxisome)
   Evidence: PMID 8295400, 14708889, 1444166 Closed in the default model.

382. Production of Dodecanedioyl Carnitine
   L-carnitine + Dodecanedioyl Coenzyme A <=> CoA + Dodecanedioyl Carnitine  (peroxisome)
   Genes: CROT
   Evidence: PMID 15060085, 18264800, 20560540

383. Fatty Acid Beta Oxidation (C17->C15), Mitochondrial
   CoA + FAD + H2O + heptadecanoyl-CoA + NAD+ => acetyl-CoA + FADH2 + H+ + NADH + pentadecanoyl-CoA  (mitochondria)
   Genes: ACADVL and HADHA and HADHB
   Evidence: PMID 18391478
   MetaNetX MNXR99311

384. Beta Oxidation of Long Chain Fatty Acid (Odd Chain), EC 1.3.99.3
   6 CoA + 6 FAD + 6 H2O + 6 NAD+ + pentadecanoyl-CoA => 6 acetyl-CoA + 6 FADH2 + 6 H+ + 6 NADH + propanoyl-CoA  (mitochondria)
   Genes: ACADM or ACADS
   Evidence: PMID 2565344
   MetaNetX MNXR99291 Closed in the default model.

385. Fatty Acid Beta Oxidation (C15->C13), Mitochondrial
   CoA + FAD + H2O + NAD+ + pentadecanoyl-CoA => acetyl-CoA + FADH2 + H+ + NADH + Tridecanoyl Coenzyme A  (mitochondria)
   Genes: ACADVL and HADHA and HADHB
   Evidence: PMID 18391478

386. Fatty Acid Beta Oxidation (C13->C11), Mitochondrial
   CoA + FAD + H2O + NAD+ + Tridecanoyl Coenzyme A => acetyl-CoA + FADH2 + H+ + NADH + Undecanoyl Coenzyme A  (mitochondria)
   Genes: ACADVL and HADHA and HADHB
   Evidence: PMID 18391478

387. Fatty Acid Beta Oxidation (C11->C9), Mitochondrial
   CoA + FAD + H2O + NAD+ + Undecanoyl Coenzyme A => acetyl-CoA + FADH2 + H+ + NADH + Nonanoyl Coenzyme A  (mitochondria)
   Genes: ACADM and ECHS1 and HADH and ACAA2
   Evidence: PMID 18391478

388. Fatty Acid Beta Oxidation (C9->C7), Mitochondrial
   CoA + FAD + H2O + NAD+ + Nonanoyl Coenzyme A => acetyl-CoA + FADH2 + H+ + NADH + Heptanoyl Coenzyme A  (mitochondria)
   Genes: ACADM and ECHS1 and HADH and ACAA2
   Evidence: PMID 18391478

389. Fatty Acid Beta Oxidation (C7->C5), Mitochondrial
   CoA + FAD + H2O + NAD+ + Heptanoyl Coenzyme A => acetyl-CoA + FADH2 + H+ + NADH + Pentanoyl Coenzyme A  (mitochondria)
   Genes: ACADM and ECHS1 and HADH and ACAA2
   Evidence: PMID 18391478

390. Fatty Acid Beta Oxidation (C5->C3), Mitochondrial
   CoA + FAD + H2O + NAD+ + Pentanoyl Coenzyme A => acetyl-CoA + FADH2 + H+ + NADH + propanoyl-CoA  (mitochondria)
   Genes: ACADS and ECHS1 and HADH and ACAA2
   Evidence: PMID 10200137

391. Fatty Acid Beta Oxidation (C18:2->C16:2), Mitochondrial
   CoA + FAD + H2O + linoleoyl-CoA + NAD+ => acetyl-CoA + FADH2 + H+ + NADH + 7,10-Hexadecadienoyl Coenzyme A  (mitochondria)
   Genes: ACADVL and HADHA and HADHB

392. Fatty Acid Beta Oxidation (C16:2->C14:2), Mitochondrial
   CoA + FAD + H2O + NAD+ + 7,10-Hexadecadienoyl Coenzyme A => acetyl-CoA + FADH2 + H+ + NADH + 5,8-Tetradecadienoyl Coenzyme A  (mitochondria)
   Genes: ACADVL and HADHA and HADHB
   Evidence: PMID 20195903, 20490924, 17143551

393. Fatty Acid Beta Oxidation (C18:2->C18:2Oh), Mitochondrial
   FAD + H2O + linoleoyl-CoA => FADH2 + 3-Hydroxyoctadecadienoyl Coenzyme A  (mitochondria)
   Genes: ACADVL and HADHA
   Evidence: PMID 9510849

394. Transport of 3-Hydroxyoctadecadienoyl Coenzyme A from Mitochondria into Cytosol
   3-Hydroxyoctadecadienoyl Coenzyme A [mitochondria] <=> 3-Hydroxyoctadecadienoyl Coenzyme A [cytosol]
   Genes: DBI
   Evidence: PMID 20511713, 11859412, 16908521, 8001684

395. Fatty Acid Beta Oxidation (C22:5->C22:6), Mitochondrial
   (4Z,7Z,10Z,13Z,16Z)-docosapentaenoyl-CoA + FAD => FADH2 + 2,4,7,10,13,16-Docosahexenoyl Coenzyme A  (mitochondria)
   Genes: ACADVL
   Evidence: PMID 17374501

396. Fatty Acid Beta Oxidation (C22:6->C22:5), Mitochondrial
   H+ + NADPH + 2,4,7,10,13,16-Docosahexenoyl Coenzyme A => NADP+ + 3,7,10,13,16-Docosapentenoyl Coenzyme A  (mitochondria)
   Genes: DECR1
   Evidence: PMID 7818482

397. Isomerization (C22:5), Mitochondrial
   3,7,10,13,16-Docosapentenoyl Coenzyme A => 2,7,10,13,16-Docosapentenoyl Coenzyme A  (mitochondria)
   Genes: ECI1
   Evidence: PMID 15351645

398. Fatty Acid Beta Oxidation (C22:5->C20:4), Mitochondrial
   CoA + H2O + NAD+ + 2,7,10,13,16-Docosapentenoyl Coenzyme A => acetyl-CoA + H+ + NADH + 5,8,11,14-Eicosatetraenoyl Coenzyme A  (mitochondria)
   Genes: HADHA and HADHB
   Evidence: PMID 20195903, 20490924, 17143551

399. Fatty Acid Beta Oxidation (C20:4->C18:4), Mitochondrial
   CoA + FAD + H2O + NAD+ + 5,8,11,14-Eicosatetraenoyl Coenzyme A => acetyl-CoA + FADH2 + H+ + NADH + 3,6,9,12-Octadecatetraenoyl Coenzyme A  (mitochondria)
   Genes: ACADVL and HADHA and HADHB
   Evidence: PMID 20195903, 20490924, 17143551

400. Isomerization of (C18:4), Mitochondrial
   3,6,9,12-Octadecatetraenoyl Coenzyme A => 2,6,9,12-Octadecatetraenoyl Coenzyme A  (mitochondria)
   Genes: ECI1
   Evidence: PMID 15351645

401. Fatty Acid Beta Oxidation (C18:4->C16:3), Mitochondrial
   CoA + H2O + NAD+ + 2,6,9,12-Octadecatetraenoyl Coenzyme A => acetyl-CoA + H+ + NADH + 4,7,10-Hexadecatrienoyl Coenzyme A  (mitochondria)
   Genes: HADHA and HADHB
   Evidence: PMID 20195903, 20490924, 17143551

402. Fatty Acid Beta Oxidation (C22:6->C22:7), Mitochondrial
   (4Z,7Z,10Z,13Z,16Z,19Z)-docosahexaenoyl-CoA + FAD => FADH2 + 2,4,7,10,13,16,19-Docosaheptenoyl Coenzyme A  (mitochondria)
   Genes: ACADVL
   Evidence: PMID 17374501

403. Fatty Acid Beta Oxidation (C22:7->C22:6), Mitochondrial
   H+ + NADPH + 2,4,7,10,13,16,19-Docosaheptenoyl Coenzyme A => NADP+ + 3,7,10,13,16,19-Docosahexenoyl Coenzyme A  (mitochondria)
   Genes: DECR1
   Evidence: PMID 7818482

404. Isomerization (C22:6), Mitochondrial
   3,7,10,13,16,19-Docosahexenoyl Coenzyme A => 2,7,10,13,16,19-Docosahexenoyl Coenzyme A  (mitochondria)
   Genes: ECI1
   Evidence: PMID 15351645

405. Fatty Acid Beta Oxidation (C22:6->C20:5), Mitochondrial
   CoA + H2O + NAD+ + 2,7,10,13,16,19-Docosahexenoyl Coenzyme A => acetyl-CoA + H+ + NADH + 5,8,11,14,17-Eicosapentenoyl Coenzyme A  (mitochondria)
   Genes: ACADVL and HADHA and HADHB
   Evidence: PMID 20195903, 20490924, 17143551

406. Fatty Acid Beta Oxidation (C20:5->C18:5), Mitochondrial
   CoA + FAD + H2O + NAD+ + 5,8,11,14,17-Eicosapentenoyl Coenzyme A => acetyl-CoA + FADH2 + H+ + NADH + 3,6,9,12,15-Octadecapentenoyl Coenzyme A  (mitochondria)
   Genes: ACADVL and HADHA and HADHB
   Evidence: PMID 20195903, 20490924, 17143551

407. Isomerization (C18:5), Mitochondrial
   3,6,9,12,15-Octadecapentenoyl Coenzyme A => 2,6,9,12,15-Octadecapentenoyl Coenzyme A  (mitochondria)
   Genes: ECI1
   Evidence: PMID 15351645

408. Fatty Acid Beta Oxidation (C18:5->C16:4), Mitochondrial
   CoA + H2O + NAD+ + 2,6,9,12,15-Octadecapentenoyl Coenzyme A => acetyl-CoA + H+ + NADH + 4,7,10,13-Hexadecatetraenoyl Coenzyme A  (mitochondria)
   Genes: ACADVL and HADHA and HADHB
   Evidence: PMID 20195903, 20490924, 17143551

409. Hydrolysis of 5, 8, 11, 14, 17-Eicosapentenoylcoa to 5, 8, 11, 14, 17-Eicosapentenoic Acid, EC 3.1.2.2
   H2O + 5,8,11,14,17-Eicosapentenoyl Coenzyme A => CoA + H+ + 5,8,11,14,17-Eicosapentenoic Acid  (mitochondria)
   Genes: ACOT7 or ACOT8 or ACOT13 or ACOT2
   Evidence: PMID 11755680 Closed in the default model.

410. Fatty Acid Beta Oxidation (C24:1->C22:1), Peroxisomal
   (15Z)-tetracosenoyl-CoA + CoA + H2O + NAD+ + O2 => acetyl-CoA + H+ + H2O2 + NADH + 13-Docosenoyl Coenzyme A  (peroxisome)
   Genes: ACAA1 and EHHADH and HSD17B4 and ACOX1
   Evidence: PMID 20626744

411. Fatty Acid Beta Oxidation (C22:1->C20:1), Peroxisomal
   CoA + H2O + NAD+ + O2 + 13-Docosenoyl Coenzyme A => acetyl-CoA + H+ + H2O2 + NADH + 11-Eicosenoyl Coenzyme A  (peroxisome)
   Genes: ACAA1 and EHHADH and HSD17B4 and ACOX1
   Evidence: PMID 20626744

412. Fatty Acid Beta Xoidation (C20:1->C18:1), Peroxisomal
   CoA + H2O + NAD+ + O2 + 11-Eicosenoyl Coenzyme A => acetyl-CoA + H+ + H2O2 + NADH + 9-Octadecenoyl Coenzyme A  (peroxisome)
   Genes: ACAA1 and EHHADH and HSD17B4 and ACOX1
   Evidence: PMID 20626744, 3821403

413. Fatty Acid Beta Xoidation (C18:1->C16:1), Peroxisomal
   CoA + H2O + NAD+ + O2 + 9-Octadecenoyl Coenzyme A => acetyl-CoA + H+ + H2O2 + NADH + 7-Hexadecenoyl Coenzyme A  (peroxisome)
   Genes: ACAA1 and EHHADH and HSD17B4 and ACOX1
   Evidence: PMID 10709653, 11296696, 11330072, 16766224, 3821403

414. Fatty Acid Beta Xoidation (C16:1->C14:1), Peroxisomal
   CoA + H2O + NAD+ + O2 + 7-Hexadecenoyl Coenzyme A => acetyl-CoA + H+ + H2O2 + NADH + 5-Tetradecenoyl Coenzyme A  (peroxisome)
   Genes: ACAA1 and EHHADH and HSD17B4 and ACOX1
   Evidence: PMID 10709653, 11296696, 11330072, 16766224

415. Fatty Acid Beta Xoidation (C14:1->C12:1), Peroxisomal
   CoA + H2O + NAD+ + O2 + 5-Tetradecenoyl Coenzyme A => (3Z)-dodecenoyl-CoA + acetyl-CoA + H+ + H2O2 + NADH  (peroxisome)
   Genes: ACAA1 and EHHADH and HSD17B4 and ACOX1
   Evidence: PMID 10709653, 11296696, 11330072, 16766224

416. Fatty Acid Beta Oxidation (C5->C5Oh), Mitochondrial
   3-methylcrotonyl-CoA + H2O => 3-Hydroxyisovaleryl Coenzyme A  (mitochondria)
   Evidence: PMID 8582058

417. Transport of 3-Hydroxyisovalerylcoa from Mitochondria into the Cytosol
   3-Hydroxyisovaleryl Coenzyme A [mitochondria] <=> 3-Hydroxyisovaleryl Coenzyme A [cytosol]
   Genes: DBI
   Evidence: PMID 20511713, 11859412, 16908521, 8001684

418. Fatty Acid Beta Oxidation Trans (C18:2->C16:2), Mitochondrial
   (6Z,9Z)-octadecadienoyl-CoA + CoA + FAD + H2O + NAD+ => acetyl-CoA + FADH2 + H+ + NADH + Trans7,10-Hexadecadienoyl Coenzyme A  (mitochondria)
   Genes: ACADVL and HADHA and HADHB
   Evidence: PMID 20195903, 20490924, 17143551

419. Fatty Acid Beta Oxidation (C16:2->C16:2Oh), Mitochondrial
   FAD + H2O + Trans7,10-Hexadecadienoyl Coenzyme A => FADH2 + 3-Hydroxy Trans7,10-Hexadecadienoyl Coenzyme A  (mitochondria)
   Genes: ACADVL and HADHA
   Evidence: PMID 21281499

420. Transport of 3-Hydroxy Trans7, 10-Hexadecadienoylcoa from Mitochondria into Cytosol
   3-Hydroxy Trans7,10-Hexadecadienoyl Coenzyme A [mitochondria] <=> 3-Hydroxy Trans7,10-Hexadecadienoyl Coenzyme A [cytosol]
   Genes: DBI
   Evidence: PMID 20511713, 11859412, 16908521, 8001684

421. Fatty Acid Beta Oxidation Trans (C16:2->C14:2), Mitochondrial
   CoA + FAD + H2O + NAD+ + Trans7,10-Hexadecadienoyl Coenzyme A => acetyl-CoA + FADH2 + H+ + NADH + Trans5,8Tetradecadienoyl Coenzyme A  (mitochondria)
   Genes: ACADVL and HADHA and HADHB
   Evidence: PMID 20195903, 20490924, 17143551

422. Fatty Acid Beta Oxidation (C14:2->C14:2Oh), Mitochondrial
   FAD + H2O + Trans5,8Tetradecadienoyl Coenzyme A => FADH2 + 3-Hydroxy Trans5,8Tetradecadienoyl Coenzyme A  (mitochondria)
   Genes: ACADVL and HADHA
   Evidence: PMID 21281499

423. Transport of 3-Hydroxytetradeca Dienoyl Coenzyme A from Mitochondria into Cytosol
   3-Hydroxy Trans5,8Tetradecadienoyl Coenzyme A [mitochondria] <=> 3-Hydroxy Trans5,8Tetradecadienoyl Coenzyme A [cytosol]
   Genes: DBI
   Evidence: PMID 20511713, 11859412, 16908521, 8001684

424. Fatty Acid Beta Oxidation Trans (C14:2->C12:2), Mitochondrial
   CoA + FAD + H2O + NAD+ + Trans5,8Tetradecadienoyl Coenzyme A => acetyl-CoA + FADH2 + H+ + NADH + Trans3,6Dodecadienoyl Coenzyme A  (mitochondria)
   Genes: ACADVL and HADHA and HADHB
   Evidence: PMID 20195903, 20490924, 17143551

425. Isomerization Trans (C12:2), Mitochondrial
   Trans3,6Dodecadienoyl Coenzyme A => Trans2,6Dodecadienoyl Coenzyme A  (mitochondria)
   Genes: ECI1
   Evidence: PMID 15351645

426. Fatty Acid Beta Oxidation Trans (C12:2->C10:1), Mitochondrial
   CoA + H2O + NAD+ + Trans2,6Dodecadienoyl Coenzyme A => acetyl-CoA + H+ + NADH + Trans4Decenoyl Coenzyme A  (mitochondria)
   Genes: ECHS1 and HADH and ACAA2
   Evidence: PMID 20195903, 20490924, 17143551

427. Fatty Acid Beta Oxidation Trans (C10:1->C10:2), Mitochondrial
   FAD + Trans4Decenoyl Coenzyme A => FADH2 + Cis2Trans4Decadienoyl Coenzyme A  (mitochondria)
   Genes: ACADM
   Evidence: PMID 15337167

428. Fatty Acid Beta Oxidation Trans (C10:2->C10:1), Mitochondrial
   H+ + NADPH + Cis2Trans4Decadienoyl Coenzyme A => NADP+ + trans-3-decenoyl-CoA  (mitochondria)
   Genes: DECR1
   Evidence: PMID 7818482

429. Hydrolysis of Trans7, 10-Hexadecadienoylcoa to 7Z, 10Z-Hexadecadienoic Acid, EC 3.1.2.2
   H2O + Trans7,10-Hexadecadienoyl Coenzyme A => CoA + H+ + 7Z,10Z-Hexadecadienoic Acid  (mitochondria)
   Genes: ACOT7 or ACOT8 or ACOT13 or ACOT2
   Evidence: PMID 11755680 Closed in the default model.

430. Transport of Glutaryl Coenzyme A from Mitochondria into Cytosol
   glutaryl-CoA [mitochondria] <=> glutaryl-CoA [cytosol]
   Genes: DBI
   Evidence: PMID 20511713, 11859412, 16908521, 8001684

431. Transport of Isovaleryl Coenzyme A from Mitochondria into Cytosol
   isovaleryl-CoA [mitochondria] => isovaleryl-CoA [cytosol]
   Genes: DBI
   Evidence: PMID 20511713, 11859412, 16908521, 8001684
   MetaNetX MNXR100894

432. Uptake of Vaccenic Acid
   ATP [cytosol] + cis-vaccenic acid [extracellular] + CoA [cytosol] => AMP [cytosol] + PPi [cytosol] + 11-Octadecenoyl Coenzyme A [cytosol]
   Genes: SLC27A5 or SLC27A6 or SLC27A1 or SLC27A2 or SLC27A3 or SLC27A4
   Evidence: PMID 16868315, 17901542, 16357361, 17495600
   MetaNetX MNXR102151 Closed in the default model.

433. Transport of 3-Hydroxy-Octadecenoyl Carnitine into Extra Cellular Space
   3-Hydroxy-Octadecenoyl Carnitine [cytosol] => 3-Hydroxy-Octadecenoyl Carnitine [extracellular]
   Evidence: PMID 19720082 Closed in the default model.

434. Activation of Succinate
   ATP + CoA + succinate => AMP + PPi + succinyl-CoA  (cytosol)
   Evidence: PMID 16103133 Closed in the default model.

435. Transport of Myristoyl Carnitine into Extra Cellular Space
   tetradecenoylcarnitine(5) [cytosol] => tetradecenoylcarnitine(5) [extracellular]
   Evidence: PMID 19720082
   MetaNetX MNXR104751 Closed in the default model.

436. Transport of Tetradecenoyl Carnitine into Extra Cellular Space
   Tetradecenoyl Carnitine [cytosol] => Tetradecenoyl Carnitine [extracellular]
   Evidence: PMID 19720082 Closed in the default model.

437. Acylcoa Hydrolase, Cis, Cis-11, 14-Eicosadienoyl Coenzyme A, EC 3.1.2.2
   (11Z,14Z)-eicosadienoyl-CoA + H2O => CoA + H+ + Cis,Cis-11,14-Eicosadienoic Acid  (cytosol)

438. Acylcoa Hydrolase, Cytosolic, EC 3.1.2.2
   H2O + hexanoyl-CoA => CoA + H+ + Hexanoate (N-C6:0)  (cytosol)
   MetaNetX MNXR99139 Closed in the default model.

439. Hydrolysis of Tetradecadienoyl Coenzyme A to Cis-5, 8-Tetradecadienoic Acid, EC 3.1.2.2
   H2O + Tetradecadienoyl Coenzyme A => CoA + H+ + Cia-5,8, Tetradecadienoic Acid  (cytosol) Closed in the default model.

440. Hydrolysis of Fatty Acyl Coenzyme A (14:1)
   H2O + Tetradecenoyl Coenzyme A (N-C14:1) => (9E)-tetradecenoic acid + CoA + H+  (cytosol)
   Genes: ACOT1 Closed in the default model.

441. Formation of Hexanoic Acid
   H2O + hexanoyl-CoA => CoA + H+ + hexanoic acid  (cytosol)
   Evidence: PMID 8371066 Closed in the default model.

442. Formation of 5-Hydroxy-Hexanoate
   H+ + hexanoic acid + NADPH + O2 => H2O + NADP+ + 5-Hydroxyhexanoic Acid  (cytosol)
   Evidence: PMID 8371066 Closed in the default model.

443. Formation of 7-Hydroxy-Octanoate
   H+ + NADPH + O2 + octanoic acid => H2O + NADP+ + 7-Hydroxy-Octanoate  (cytosol)
   Evidence: PMID 8799296, 2094705 Closed in the default model.

444. Formation of Ethylmalonyl Coa
   butyryl-CoA + CO2 => H+ + Ethylmalonyl Coenzyme A  (cytosol)
   Evidence: PMID 500826, 8283379, 22133302, 8725270 Closed in the default model.

445. Formation of Ethylmalonic Acid
   H2O + Ethylmalonyl Coenzyme A => CoA + H+ + Ethylmalonic Acid  (cytosol)
   Evidence: PMID 500826, 8283379, 22133302, 8725270 Closed in the default model.

446. Formation of Methyl-Succinyl Coa, EC 1.1.1.27
   Ethylmalonyl Coenzyme A => Methyl-Succinyl Coenzyme A  (cytosol)
   Evidence: PMID 8799296, 2094705 Closed in the default model.

447. Formation of Methyl-Succinate
   H2O + Methyl-Succinyl Coenzyme A => CoA + H+ + Methyl-Succinate  (cytosol)
   Evidence: PMID 8799296, 2094705 Closed in the default model.

448. Dehydrogenation of Heptadecanoyl Coa, EC 1.3.8.8
   FAD + heptadecanoyl-CoA => FADH2 + Trans-Delta-2-Heptadecanoyl Coenzyme A  (mitochondria)
   Genes: ACADL Closed in the default model.

449. Hydrolysis of Heptadecenoyl Coa, EC 3.1.2.2
   H2O + Trans-Delta-2-Heptadecanoyl Coenzyme A => CoA + H+ + Trans-Delta-2-Heptadecanoic Acid  (mitochondria)
   Genes: ACOT7 or ACOT8 or ACOT13 or ACOT2
   Evidence: PMID 11755680 Closed in the default model.

450. Hydrolysis of Trans, Cis, Cis-2, 11, 14-Eicosatrienoyl Coenzyme A to Trans, Cis, Cis-2, 11, 14-Eicosatrienoic Acid, EC 3.1.2.2
   H2O + trans,cis,cis-2,11,14-eicosatrienoyl-CoA => CoA + H+ + Trans,Cis,Cis-2,11,14-Eicosatrienoic Acid  (cytosol)
   Genes: ACOT7 or ACOT13 or ACOT11 or ACOT1
   Evidence: PMID 11755680 Closed in the default model.

451. Electron Transfer Flavoprotein
   FADH2 + Electron Transfer Flavoprotein Oxidized => FAD + Electron Transfer Flavoprotein Reduced  (mitochondria)
   Genes: ETFB and ETFA
   Evidence: PMID 3170610, 7601336
   MetaNetX MNXR97965

452. Electron Transfer Flavoprotein-Ubiquinone Oxidoreductase, EC 1.5.5.1
   ubiquinone + Electron Transfer Flavoprotein Reduced => ubiquinol + Electron Transfer Flavoprotein Oxidized  (mitochondria)
   Genes: ETFDH
   Evidence: PMID 10444348, 12049629
   MetaNetX MNXR97966

453. Peroxisomal Acyl Coenzyme A Thioesterase
   H2O + phytanoyl-CoA => CoA + H+ + Phytanate  (peroxisome)
   Genes: ACOT2
   Evidence: PMID 10944470
   MetaNetX MNXR103328 Closed in the default model.

454. Fatty Acid Activation (C16Br), Peroxisomal
   ATP + CoA + Phytanate => AMP + phytanoyl-CoA + PPi  (peroxisome)
   Genes: SLC27A2
   Evidence: PMID 11591435
   MetaNetX MNXR99186 Closed in the default model.

Boundary reactions, extracellular, both ways: Cis,Cis-11,14-Eicosadienoic Acid.